salinosporamide A biosynthesis in an organism or community that the file does not name
Subsystem of YL27 (AGStecher/OMM12-Resource), a genome-scale metabolic model of an organism or community that the file does not name. It holds 12 reactions and 2 genes.

- Phosphate + Adenosine <-> Adenine + Ribose 1-phosphate in the cytosol. Adenosine:phosphate alpha-D-ribosyltransferase (EC 2.4.2.1), encoded by QQR08749_1. KEGG R01561; MetaNetX MNXR103343.
- Phosphate + Deoxyadenosine <-> Adenine + deoxyribose-1-phosphate in the cytosol. Deoxyadenosine:orthophosphate ribosyltransferase (EC 2.4.2.1), encoded by QQR08749_1. KEGG R02557; MetaNetX MNXR103344.
- Phosphate + Deoxyguanosine <-> Guanine + deoxyribose-1-phosphate in the cytosol. Deoxyguanosine:orthophosphate ribosyltransferase (EC 2.4.2.1), encoded by QQR08749_1. KEGG R01969; MetaNetX MNXR103346.
- Phosphate + Guanosine <-> Ribose 1-phosphate + Guanine in the cytosol. guanosine:phosphate alpha-D-ribosyltransferase (EC 2.4.2.1), encoded by QQR08749_1. KEGG R02147; MetaNetX MNXR103345.
- Phosphate + Inosine <-> Ribose 1-phosphate + HYXN in the cytosol. inosine:phosphate alpha-D-ribosyltransferase (EC 2.4.2.1), encoded by QQR08749_1. KEGG R01863; MetaNetX MNXR103347.
- Phosphate + Deoxyinosine <-> HYXN + deoxyribose-1-phosphate in the cytosol. Deoxyinosine:orthophosphate ribosyltransferase (EC 2.4.2.1), encoded by QQR08749_1. KEGG R02748; MetaNetX MNXR103348.
- Phosphate + Deoxyuridine <-> Uracil + deoxyribose-1-phosphate in the cytosol. deoxyuridine:orthophosphate 2-deoxy-D-ribosyltransferase (EC 2.4.2.1), encoded by QQR08749_1. KEGG R02484; MetaNetX MNXR97818.
- Phosphate + Nebularine <-> Ribose 1-phosphate + Purine in the cytosol. purine-nucleoside:phosphate ribosyltransferase (EC 2.4.2.1), encoded by QQR08749_1. KEGG R08368; MetaNetX MNXR103350.
- Chorismate -> Prephenate in the cytosol. Chorismate pyruvatemutase (EC 5.4.99.5), encoded by QQR10068_1. KEGG R01715; MetaNetX MNXR96708.
- Phosphate + N-Ribosylnicotinamide -> H+ + Ribose 1-phosphate + Nicotinamide in the cytosol. N-Ribosylnicotinamide:orthophosphate ribosyltransferase (EC 2.4.2.1), encoded by QQR08749_1. KEGG R02294; MetaNetX MNXR103048.
- Phosphate + Nicotinate D-ribonucleoside -> H+ + Ribose 1-phosphate + Niacin in the cytosol. Nicotinate D-ribonucleoside:orthophosphate ribosyltransferase (EC 2.4.2.1), encoded by QQR08749_1. KEGG R02295; MetaNetX MNXR102011.
- Phosphate + Xanthosine -> Ribose 1-phosphate + XAN in the cytosol. Xanthosine:orthophosphate ribosyltransferase (EC 2.4.2.1), encoded by QQR08749_1. KEGG R02297; MetaNetX MNXR103349.